818.23 (emmamglass/PATHGENN): Chloroalkane and chloroalkene degradation
Organism: Bacteroides thetaiotaomicron
3 reactions and 5 genes.
The model file names no subsystems; reactions are grouped by the subsystem or pathway that their identifiers have in BiGG, VMH, KEGG or MetaCyc, so a group may be only a fragment of its pathway.
Identifiers like chd:Calhy_2145 are KEGG genes, often of other species, which seem to stand in for this genome's matching genes.

1. Reduced Ferredoxin:Acetylene Oxidoreductase (Atp-Hydrolysing), EC 1.18.6.1
   Ethyne + H2O + ATP + H+ + Reducedferredoxin ⇌ Ethylene + ADP + Phosphate + Oxidizedferredoxin  (cytosol)
   Genes: chd:Calhy_2145 or cki:Calkr_1798 or mmaz:MmTuc01_0740

2. Formaldehyde dehydrogenase, EC 1.2.1.46
   Formaldehyde + H2O + NAD ⇌ NADH + Formate + 2 H+  (cytosol)
   Genes: malk:MalAC0309_0109

3. cis-3-Chloro-2-propene-1-ol:NAD+ oxidoreductase, EC 1.1.1.1
   cis-3-Chloro-2-propene-1-ol + NAD ⇌ cis-3-Chloroallyl aldehyde + NADH + H+  (cytosol)
   Genes: bfr:BF1290

Genes: chd:Calhy_2145, cki:Calkr_1798, mmaz:MmTuc01_0740, malk:MalAC0309_0109, bfr:BF1290